Cofactor and Prosthetic Group Biosynthesis in Escherichia coli str. K-12 substr. MG1655 (part 2 of 2)
Subsystem of eciML1515-basic (HanhanXioyoge/ECOMAP), a genome-scale metabolic model of Escherichia coli str. K-12 substr. MG1655. It holds 240 reactions and 186 genes.
The model file names no subsystems; reactions are grouped by the subsystem or pathway that their identifiers have in BiGG, VMH, KEGG or MetaCyc, so a group may be only a fragment of its pathway.

116. 3-Oxo-pimeloyl-[ACP] methyl ester reductase
   H+ + NADPH + 3-Oxo-pimeloyl-[acyl-carrier protein] methyl ester + 12.0339 prot_pool -> 3-Hydroxypimeloyl-[acyl-carrier protein] methyl ester + NADP+  (cytosol)
   Genes: fabG [b1093]

117. 3-Oxo-pimeloyl-[ACP] methyl ester dehydratase, EC 4.2.1.59
   3-Hydroxypimeloyl-[acyl-carrier protein] methyl ester + 0.00244896 prot_pool -> Enoylpimeloyl-[acyl-carrier protein] methyl ester + H2O  (cytosol)
   Genes: fabZ [b0180]

118. Enoylpimeloyl-[ACP] methyl ester reductase, EC 1.3.1.10
   Enoylpimeloyl-[acyl-carrier protein] methyl ester + H+ + NADPH + 0.65042 prot_pool -> NADP+ + Pimeloyl-[acyl-carrier protein] methyl ester  (cytosol)
   Genes: fabI [b1288]

119. Pimeloyl-[ACP] methyl ester esterase, EC 3.1.1.85
   H2O + Pimeloyl-[acyl-carrier protein] methyl ester + 0.428003 prot_pool -> Methanol + Pimeloyl-[acyl-carrier protein]  (cytosol)
   Genes: bioH [b3412]

120. Tyrosine lyase, EC 4.1.99.19
   S-Adenosyl-L-methionine + NADPH + L-Tyrosine + 2.04245 prot_pool -> P-Cresol + 5'-Deoxyadenosine + Dehydroglycine + H+ + L-Methionine + NADP+  (cytosol)
   Genes: thiG [b3991]

121. Dethiobiotin synthase, EC 6.3.3.3
   ATP + CO2 + 7,8-Diaminononanoate + 0.136848 prot_pool -> ADP + Dethiobiotin + 3 H+ + Phosphate  (cytosol)
   Genes: bioD [b0778]

122. MoaD sulfuration (nadh, assumed)
   IscS with bound sulfur + MoaD Protein with bound + NADH + 1246.48 prot_pool -> AMP + IscS sulfur acceptor protein + MoaD Protein with thiocarboxylate + NAD+  (cytosol)
   Genes: moaD [b0784] and iscS [b2530]

123. Molybdopterin synthase
   Cyclic pyranopterin monophosphate + Copper + 2 MoaD Protein with thiocarboxylate + 0.125064 prot_pool -> 5 H+ + 2 MoaD Protein with carboxylate + Molybdopterin  (cytosol)
   Genes: moaE [b0785] and moaD [b0784]

124. Molybdopterin synthase sulfurylase
   ATP + H+ + MoaD Protein with carboxylate + 2.6858 prot_pool -> MoaD Protein with bound + Diphosphate  (cytosol)
   Genes: moeB [b0826]

125. Molybdopterin adenylyltransferase, EC 2.7.7.75
   ATP + H+ + Molybdopterin + 4912.5 prot_pool -> Adenylated molybdopterin + Diphosphate  (cytosol)
   Genes: mog [b0009]

126. Bis-molybdenum cofactor synthase
   Molybdenum cofactor + Adenylated molybdopterin + 4.89633 prot_pool -> AMP + Bis-molybdenum cofactor + Copper  (cytosol)
   Genes: moeA [b0827]

127. Bis-molybdopterin guanine dinucleotide synthase (single GDP)
   Bis-molybdenum cofactor + GTP + H+ + 1252.49 prot_pool -> Bis-molybdopterin mono-guanine dinucleotide + Diphosphate  (cytosol)
   Genes: mobA [b3857] or (mobA [b3857] and mobB [b3856])

128. Bis-molybdopterin guanine dinucleotide synthase
   Bis-molybdopterin mono-guanine dinucleotide + GTP + H+ + 1252.49 prot_pool -> Bis-molybdopterin guanine dinucleotide + Diphosphate  (cytosol)
   Genes: (mobA [b3857] and mobB [b3856]) or mobA [b3857]

129. Tungsten bispterin cofactor synthase
   Adenylated molybdopterin + Tungsten binding cofactor + 4.89633 prot_pool -> AMP + Tungsten bispterin cofactor + Copper  (cytosol)
   Genes: moeA [b0827]

130. Tungsten bispterin guanine dinucleotide synthase (single GDP)
   Tungsten bispterin cofactor + GTP + H+ + 1252.49 prot_pool -> Tungsten bispterin cofactor mono-guanine dinucleotide + Diphosphate  (cytosol)
   Genes: (mobA [b3857] and mobB [b3856]) or mobA [b3857]

131. Tungsten bispterin guanine dinucleotide synthase
   Tungsten bispterin cofactor mono-guanine dinucleotide + GTP + H+ + 1252.49 prot_pool -> Tungsten bispterin cofactor guanine dinucleotide + Diphosphate  (cytosol)
   Genes: (mobA [b3857] and mobB [b3856]) or mobA [b3857]

132. Molybdenum cofactor synthase
   2 H+ + Molybdate + Adenylated molybdopterin + 4.89633 prot_pool -> AMP + Copper + H2O + Molybdenum cofactor  (cytosol)
   Genes: moeA [b0827]

133. Molybdopterin cytidine dinucleotide synthase
   CTP + H+ + Molybdenum cofactor + 963.889 prot_pool -> Molybdopterin cytosine dinucleotide + Diphosphate  (cytosol)
   Genes: mocA [b2877]

134. Molybdopterin guanine dinucleotide synthase
   GTP + H+ + Molybdenum cofactor + 1252.49 prot_pool -> Molybdopterin guanine dinucleotide + Diphosphate  (cytosol)
   Genes: (mobA [b3857] and mobB [b3856]) or mobA [b3857]

135. Tungsten pterin cofactor synthase
   2 H+ + Adenylated molybdopterin + Tungstate + 4.89633 prot_pool -> AMP + Copper + H2O + Tungsten binding cofactor  (cytosol)
   Genes: moeA [b0827]

136. Erythronate 4-phosphate (4per) dehydrogenase (reversible), EC 1.1.1.290
   H+ + NADH + 2-Oxo-3-hydroxy-4-phosphobutanoate + 8.20794 prot_pool -> 4-Phospho-D-erythronate + NAD+  (cytosol)
   Genes: pdxB [b2320]

137. Erythrose 4-phosphate dehydrogenase (reversible), EC 1.2.1.72
   4-Phospho-D-erythronate + 2 H+ + NADH + 0.04935 prot_pool -> D-Erythrose 4-phosphate + H2O + NAD+  (cytosol)
   Genes: epd [b2927] or gapA [b1779]

138. Erythrose 4-phosphate dehydrogenase, EC 1.2.1.72
   D-Erythrose 4-phosphate + H2O + NAD+ + 0.04935 prot_pool -> 4-Phospho-D-erythronate + 2 H+ + NADH  (cytosol)
   Genes: epd [b2927] or gapA [b1779]

139. Erythronate 4-phosphate (4per) dehydrogenase, EC 1.1.1.290
   4-Phospho-D-erythronate + NAD+ + 8.20794 prot_pool -> H+ + NADH + 2-Oxo-3-hydroxy-4-phosphobutanoate  (cytosol)
   Genes: pdxB [b2320]

140. Acid phosphatase (FMN)
   FMN [periplasm] + H2O [periplasm] + 0.0363308 prot_pool [cytosol] -> Phosphate [periplasm] + Riboflavin [periplasm]
   Genes: phoA [b0383]

141. Acyl-carrier protein synthase, EC 2.7.8.7
   Apoprotein + CoA + 2.93484 prot_pool -> Acyl carrier protein + H+ + Adenosine 3',5'-bisphosphate  (cytosol)
   Genes: acpS [b2563] or acpT [b3475]

142. 4-amino-2-methyl-5-phosphomethylpyrimidine synthetase
   5-amino-1-(5-phospho-D-ribosyl)imidazole + H2O + NAD+ + 4.21513 prot_pool -> 4-Amino-2-methyl-5-phosphomethylpyrimidine + 2 Formate + 3 H+ + NADH  (cytosol)
   Genes: thiC [b3994]

143. Phosphomethylpyrimidine kinase, EC 2.7.4.7
   4-Amino-2-methyl-5-phosphomethylpyrimidine + ATP + 113.627 prot_pool -> 2-Methyl-4-amino-5-hydroxymethylpyrimidine diphosphate + ADP  (cytosol)
   Genes: thiD [b2103]

144. 2-Methyl-4-amino-5-hydroxymethylpyrimidine diphosphatase
   2-Methyl-4-amino-5-hydroxymethylpyrimidine diphosphate + H2O + 0.785791 prot_pool -> 4-Amino-2-methyl-5-phosphomethylpyrimidine + H+ + Phosphate  (cytosol)
   Genes: cof [b0446] or nudJ [b1134]

145. Aspartate 1-decarboxylase, EC 4.1.1.15, 4.1.1.11
   L-Aspartate + H+ + 6.74172 prot_pool -> Beta-Alanine + CO2  (cytosol)
   Genes: panD [b0131]

146. Pantothenate synthase, EC 6.3.2.1
   Beta-Alanine + ATP + (R)-Pantoate + 0.13566 prot_pool -> AMP + H+ + (R)-Pantothenate + Diphosphate  (cytosol)
   Genes: panC [b0133]

147. Pantothenate kinase, EC 2.7.1.33
   ATP + (R)-Pantothenate + 7.01389 prot_pool -> D-4'-Phosphopantothenate + ADP + H+  (cytosol)
   Genes: coaA [b3974]

148. Phosphopantothenate-cysteine ligase, EC 6.3.2.5
   D-4'-Phosphopantothenate + CTP + L-Cysteine + 4.16073 prot_pool -> N-((R)-4-Phosphopantothenoyl)-L-cysteine + CMP + H+ + Diphosphate  (cytosol)
   Genes: dfp [b3639]

149. Phosphopantothenoylcysteine decarboxylase, EC 4.1.1.36
   N-((R)-4-Phosphopantothenoyl)-L-cysteine + H+ + 4.46893 prot_pool -> CO2 + Pantetheine 4'-phosphate  (cytosol)
   Genes: dfp [b3639]

150. Pantetheine-phosphate adenylyltransferase, EC 2.7.7.3
   ATP + H+ + Pantetheine 4'-phosphate + 1.02096 prot_pool -> Dephospho-CoA + Diphosphate  (cytosol)
   Genes: coaD [b3634]

151. Dephospho-CoA kinase, EC 2.7.1.24
   ATP + Dephospho-CoA + 130.642 prot_pool -> ADP + CoA + H+  (cytosol)
   Genes: coaE [b0103]

152. Triphosphoribosyl-dephospho-CoA synthase, EC 2.4.2.52
   ATP + Dephospho-CoA + 2.25562 prot_pool -> 2'-(5''-triphosphoribosyl)-3'-dephospho-CoA + Adenine  (cytosol)
   Genes: citG [b0613]

153. L-aspartate oxidase
   L-Aspartate + Ubiquinone-8 + 3.01987 prot_pool -> H+ + Iminoaspartate + Ubiquinol-8  (cytosol)
   Genes: nadB [b2574]

154. Quinolinate synthase, EC 2.5.1.72
   Dihydroxyacetone phosphate + Iminoaspartate + 13.2781 prot_pool -> 2 H2O + Phosphate + Quinolinate  (cytosol)
   Genes: nadA [b0750]

155. Nicotinate-nucleotide diphosphorylase (carboxylating), EC 2.4.2.19
   2 H+ + 5-Phospho-alpha-D-ribose 1-diphosphate + Quinolinate + 65.004 prot_pool -> CO2 + Nicotinate D-ribonucleotide + Diphosphate  (cytosol)
   Genes: nadC [b0109]

156. Nicotinate-nucleotide dimethylbenzimidazole phosphoribosyltransferase, EC 2.4.2.21
   5,6-Dimethylbenzimidazole + Nicotinate D-ribonucleotide + 6.42135 prot_pool -> N1-(5-Phospho-alpha-D-ribosyl)-5,6-dimethylbenzimidazole + H+ + Nicotinate  (cytosol)
   Genes: cobT [b1991]

157. Alpha-ribazole 5-phosphate phosphatase, EC 3.1.3.73
   N1-(5-Phospho-alpha-D-ribosyl)-5,6-dimethylbenzimidazole + H2O + 8.64282 prot_pool -> Phosphate + N1-(alpha-D-ribosyl)-5,6-dimethylbenzimidazole  (cytosol)
   Genes: cobC [b0638]

158. Adenosylcobalamin 5'-phosphate synthase, EC 2.7.8.26
   Adenosine-GDP-cobinamide + N1-(alpha-D-ribosyl)-5,6-dimethylbenzimidazole + 10.9395 prot_pool -> Adenosylcobalamin + GMP + H+  (cytosol)
   Genes: cobS [b1992]

159. Cob(I)alamin adenosyltransferase (reversible), EC 2.5.1.17
   Adenosylcobalamin + Inorganic triphosphate + 0.0205337 prot_pool -> ATP + Cob(I)alamin + H+  (cytosol)
   Genes: btuR [b1270]

160. Cob(I)alamin adenosyltransferase, EC 2.5.1.17
   ATP + Cob(I)alamin + H+ + 0.0205337 prot_pool -> Adenosylcobalamin + Inorganic triphosphate  (cytosol)
   Genes: btuR [b1270]

161. Cobinamide adenyltransferase (reversible), EC 2.5.1.17
   Adenosyl cobinamide + Inorganic triphosphate + 0.0205337 prot_pool -> ATP + Cobinamide + H+  (cytosol)
   Genes: btuR [b1270]

162. Cobinamide adenyltransferase, EC 2.5.1.17
   ATP + Cobinamide + H+ + 0.0205337 prot_pool -> Adenosyl cobinamide + Inorganic triphosphate  (cytosol)
   Genes: btuR [b1270]

163. Adenosyl cobinamide kinase, EC 2.7.1.156
   Adenosyl cobinamide + ATP + 29.3252 prot_pool -> Adenosyl cobinamide phosphate + ADP + H+  (cytosol)
   Genes: cobU [b1993]

164. Adenosyl cobinamide phosphate guanyltransferase, EC 2.7.7.62
   Adenosyl cobinamide phosphate + GTP + H+ + 3.11173 prot_pool -> Adenosine-GDP-cobinamide + Diphosphate  (cytosol)
   Genes: cobU [b1993]

165. Nicotinic acid mononucleotide pyrophosphorylase, EC 6.3.4.21
   ATP + H2O + Nicotinate + 5-Phospho-alpha-D-ribose 1-diphosphate + 35.4144 prot_pool -> ADP + Nicotinate D-ribonucleotide + Phosphate + Diphosphate  (cytosol)
   Genes: pncB [b0931]

166. L-aspartate oxidase
   L-Aspartate + Menaquinone 8 + 3.01987 prot_pool -> H+ + Iminoaspartate + Menaquinol 8  (cytosol)
   Genes: nadB [b2574]

167. L-aspartate oxidase, EC 1.5.99
   L-Aspartate + Fumarate + 3.01987 prot_pool -> H+ + Iminoaspartate + Succinate  (cytosol)
   Genes: nadB [b2574]

168. L-aspartate oxidase, EC 1.4.3.16
   L-Aspartate + O2 + 3.01987 prot_pool -> Hydrogen peroxide + H+ + Iminoaspartate  (cytosol)
   Genes: nadB [b2574]

169. Biotin sulfoxide reductase
   D-biotin d-sulfoxide + H+ + NADH + 15074.3 prot_pool -> Biotin + H2O + NAD+  (cytosol)
   Genes: bisC [b3551]

170. Biotin sulfoxide reductase, EC 1.-.-.-
   D-biotin d-sulfoxide + H+ + NADPH + 0.184729 prot_pool -> Biotin + H2O + NADP+  (cytosol)
   Genes: bisC [b3551]

171. Cyclic pyranopterin monophosphate synthase, EC 4.1.99.18
   GTP + H2O + 57.2624 prot_pool -> Cyclic pyranopterin monophosphate + Diphosphate  (cytosol)
   Genes: moaC [b0783] and moaA [b0781]

172. 3,4-Dihydroxy-2-butanone-4-phosphate synthase, EC 4.1.99.12
   D-Ribulose 5-phosphate + 54.4816 prot_pool -> 3,4-dihydroxy-2-butanone 4-phosphate + Formate + H+  (cytosol)
   Genes: ribB [b3041]

173. Riboflavin synthase, EC 2.5.1.9, 2.5.1.78
   4-(1-D-Ribitylamino)-5-aminouracil + 3,4-dihydroxy-2-butanone 4-phosphate + 16.8092 prot_pool -> 6,7-Dimethyl-8-(1-D-ribityl)lumazine + 2 H2O + Phosphate  (cytosol)
   Genes: ribE [b0415]

174. Riboflavin synthase, EC 2.5.1.9
   2 6,7-Dimethyl-8-(1-D-ribityl)lumazine + 48.7828 prot_pool -> 4-(1-D-Ribitylamino)-5-aminouracil + Riboflavin  (cytosol)
   Genes: ribC [b1662]

175. Flavin reductase, EC 1.5.1.41, 1.5.1.30
   H+ + NADPH + Riboflavin + 1.08798 prot_pool -> NADP+ + Reduced riboflavin  (cytosol)
   Genes: fre [b3844] or (cysJ [b2764] and cysI [b2763])

176. Flavin reductase (NAD), EC 1.5.1.41, 1.5.1.36
   H+ + NADH + Riboflavin + 43.3896 prot_pool -> NAD+ + Reduced riboflavin  (cytosol)
   Genes: fre [b3844]

177. Riboflavin kinase, EC 2.7.1.26
   ATP + Riboflavin + 1.41887 prot_pool -> ADP + FMN + H+  (cytosol)
   Genes: ribF [b0025]

178. FMN adenylyltransferase, EC 2.7.7.2
   ATP + FMN + H+ + 1.30371 prot_pool -> FAD + Diphosphate  (cytosol)
   Genes: ribF [b0025]

179. FMN reductase, EC 1.5.1.41, 1.5.1.42, 1.5.1.36, 1.5.1.39, 1.5.1.-
   FMN + H+ + NADH + 2.24046 prot_pool -> Reduced + NAD+  (cytosol)
   Genes: ssuE [b0937] or fre [b3844]

180. FMN reductase, EC 1.5.1.38, 1.5.1.39, 1.5.1.-
   FMN + H+ + NADPH + 0.214395 prot_pool -> Reduced + NADP+  (cytosol)
   Genes: fre [b3844] or ssuE [b0937] or (cysJ [b2764] and cysI [b2763])

181. 2,3-dihydroxybenzoylserine hydrolase
   2,3-dihydroxybenzoylserine + H2O -> 2,3-Dihydroxybenzoate + L-Serine  (cytosol)

182. 2,3-dihydro-2,3-dihydroxybenzoate dehydrogenase (reversible), EC 1.3.1.28
   2,3-Dihydroxybenzoate + H+ + NADH + 0.0788288 prot_pool -> 2,3-Dihydro-2,3-dihydroxybenzoate + NAD+  (cytosol)
   Genes: entA [b0596]

183. 2,3-dihydro-2,3-dihydroxybenzoate dehydrogenase, EC 1.3.1.28
   2,3-Dihydro-2,3-dihydroxybenzoate + NAD+ + 0.0788288 prot_pool -> 2,3-Dihydroxybenzoate + H+ + NADH  (cytosol)
   Genes: entA [b0596]

184. 2,3-dihydroxybenzoate adenylate synthase, EC 2.7.7.58
   2,3-Dihydroxybenzoate + ATP + H+ + 47.3217 prot_pool -> (2,3-Dihydroxybenzoyl)adenylate + Diphosphate  (cytosol)
   Genes: entE [b0594]

185. Enterochelin synthase
   3 (2,3-Dihydroxybenzoyl)adenylate + 3 L-seryl-AMP + 6.74674 prot_pool -> 6 AMP + Enterochelin + 9 H+  (cytosol)
   Genes: entD [b0583]

186. (L-seryl)adenylate synthase
   ATP + H+ + L-Serine + 14.0864 prot_pool -> Diphosphate + L-seryl-AMP  (cytosol)
   Genes: entF [b0586]

187. (L-seryl)adenylate synthase (reversible)
   Diphosphate + L-seryl-AMP + 0.881778 prot_pool -> ATP + H+ + L-Serine  (cytosol)
   Genes: entF [b0586]

188. 1-Deoxy-D-xylulose kinase, EC 2.7.1
   ATP + 1-deoxy-D-xylulose + 29.2322 prot_pool -> ADP + 1-deoxy-D-xylulose 5-phosphate + H+  (cytosol)
   Genes: xylB [b3564]

189. FAD reductase, EC 1.5.1.37, 1.5.1.36, 1.5.1.45
   FAD + H+ + NADH + 0.242174 prot_pool -> FADH2 + NAD+  (cytosol)
   Genes: fre [b3844]

190. FAD reductase, EC 1.5.1.45, 1.5.1.30
   FAD + H+ + NADPH + 6.7484 prot_pool -> FADH2 + NADP+  (cytosol)
   Genes: cysJ [b2764] and cysI [b2763]

191. GDP diphosphokinase, EC 2.7.6.5
   ATP + GDP + 0.30191 prot_pool -> AMP + H+ + Guanosine 3',5'-bis(diphosphate)  (cytosol)
   Genes: relA [b2784] or spoT [b3650]

192. Guanosine-3',5'-bis(diphosphate) 3'-diphosphatase, EC 3.1.7.2
   H2O + Guanosine 3',5'-bis(diphosphate) + 7.34648 prot_pool -> GDP + Diphosphate  (cytosol)
   Genes: spoT [b3650]

193. Glutathione hydralase (periplasmic), EC 3.4.19.13
   Reduced glutathione [periplasm] + H2O [periplasm] + 27.6738 prot_pool [cytosol] -> Cys Gly [periplasm] + L-Glutamate [periplasm]
   Genes: ggt [b3447]

194. GTP cyclohydrolase I, EC 3.5.4.16
   GTP + H2O + 176.859 prot_pool -> 2-Amino-4-hydroxy-6-(erythro-1,2,3-trihydroxypropyl)dihydropteridine triphosphate + Formate + H+  (cytosol)
   Genes: folE [b2153]

195. 6-carboxy-5,6,7,8-tetrahydropterin synthase, EC 4.1.2.50
   2-Amino-4-hydroxy-6-(erythro-1,2,3-trihydroxypropyl)dihydropteridine triphosphate + H2O + 1.14619 prot_pool -> Acetaldehyde + 6-carboxy-5,6,7,8-tetrahydropterin + H+ + Inorganic triphosphate  (cytosol)
   Genes: queD [b2765]

196. 7-deaza-7-carboxyguanine synthase, EC 4.3.99.3
   6-carboxy-5,6,7,8-tetrahydropterin + H+ -> 7-deaza-7-carboxyguanine + Ammonium  (cytosol)

197. 7-cyano-7-carbaguanine synthase, EC 6.3.4.20
   ATP + 7-deaza-7-carboxyguanine + Ammonium + 2.27991 prot_pool -> ADP + H2O + H+ + Phosphate + 7-cyano-7-carbaguanine  (cytosol)
   Genes: queC [b0444]

198. 7-cyano-7-deazaguanine reductase, EC 1.7.1.13
   3 H+ + 2 NADPH + 7-cyano-7-carbaguanine + 63.748 prot_pool -> 2 NADP+ + 7-aminomethyl-7-deazaguanine  (cytosol)
   Genes: queF [b2794]

199. Dihydroneopterin triphosphate 2'-epimerase, EC 5.1.99.
   2-Amino-4-hydroxy-6-(erythro-1,2,3-trihydroxypropyl)dihydropteridine triphosphate + 0.00562654 prot_pool -> Dihydromonapterin-triphosphate  (cytosol)
   Genes: folX [b2303]

200. Dihydroneopterin triphosphate 2'-epimerase (reversible), EC 5.1.99.
   Dihydromonapterin-triphosphate + 0.00562654 prot_pool -> 2-Amino-4-hydroxy-6-(erythro-1,2,3-trihydroxypropyl)dihydropteridine triphosphate  (cytosol)
   Genes: folX [b2303]

201. Dihydroneopterin triphosphate pyrophosphatase, EC 3.6.1.67
   2-Amino-4-hydroxy-6-(erythro-1,2,3-trihydroxypropyl)dihydropteridine triphosphate + H2O + 0.357447 prot_pool -> Dihydroneopterin monophosphate + H+ + Diphosphate  (cytosol)
   Genes: nudB [b1865] or mutT [b0099]

202. Dihydroneopterin monophosphate dephosphorylase, EC 3.6.1.-
   Dihydroneopterin monophosphate + H2O -> Dihydroneopterin + Phosphate  (cytosol)

203. Dihydroneopterin aldolase reversible, EC 4.1.2.25
   Dihydroneopterin + 42.5094 prot_pool -> 6-hydroxymethyl dihydropterin + Glycolaldehyde  (cytosol)
   Genes: folB [b3058]

204. Dihydroneopterin aldolase reversible (reversible), EC 4.1.2.25
   6-hydroxymethyl dihydropterin + Glycolaldehyde + 42.5094 prot_pool -> Dihydroneopterin  (cytosol)
   Genes: folB [b3058]

205. Dihydroneopterin epimerase
   Dihydroneopterin + 42.5094 prot_pool -> Dihydromonapterin  (cytosol)
   Genes: folB [b3058]

206. Dihydromonapterin reductase
   Dihydromonapterin + H+ + NADPH + 0.669811 prot_pool -> NADP+ + Tetrahydromonapterin  (cytosol)
   Genes: folM [b1606]

207. Dihydroneopterin epimerase (reversible)
   Dihydromonapterin + 42.5094 prot_pool -> Dihydroneopterin  (cytosol)
   Genes: folB [b3058]

208. 6-hydroxymethyl-dihydropterin pyrophosphokinase, EC 2.7.6.3
   6-hydroxymethyl dihydropterin + ATP + 0.956561 prot_pool -> 6-hydroxymethyl-dihydropterin pyrophosphate + AMP + H+  (cytosol)
   Genes: folK [b0142]

209. GTP cyclohydrolase II (25drapp), EC 3.5.4.25
   GTP + 3 H2O + 40.437 prot_pool -> 2,5-Diamino-6-(ribosylamino)-4-(3H)-pyrimidinone 5'-phosphate + Formate + 2 H+ + Diphosphate  (cytosol)
   Genes: ribA [b1277]

210. Diaminohydroxyphosphoribosylaminopryrimidine deaminase (25drapp), EC 3.5.4.26
   2,5-Diamino-6-(ribosylamino)-4-(3H)-pyrimidinone 5'-phosphate + H2O + H+ + 0.0560194 prot_pool -> 5-Amino-6-(5'-phosphoribosylamino)uracil + Ammonium  (cytosol)
   Genes: ribD [b0414]

211. 5-amino-6-(5-phosphoribosylamino)uracil reductase, EC 1.1.1.193
   5-Amino-6-(5'-phosphoribosylamino)uracil + H+ + NADPH + 0.0212545 prot_pool -> 5-Amino-6-(5'-phosphoribitylamino)uracil + NADP+  (cytosol)
   Genes: ribD [b0414]

212. Pyrimidine phosphatase, EC 3.1.3.104, 3.1.3.-
   5-Amino-6-(5'-phosphoribitylamino)uracil + H2O + 2.69067 prot_pool -> 4-(1-D-Ribitylamino)-5-aminouracil + Phosphate  (cytosol)
   Genes: ybjI [b0844] or yigB [b3812]

213. GTP diphosphokinase, EC 2.7.6.5
   ATP + GTP + 0.183456 prot_pool -> AMP + Guanosine 3'-diphosphate 5'-triphosphate + H+  (cytosol)
   Genes: relA [b2784]

214. Guanosine 3'-diphosphate 5'-triphosphate 3'-diphosphatase, EC 3.1.7.2
   Guanosine 3'-diphosphate 5'-triphosphate + H2O + 7.34648 prot_pool -> GTP + Diphosphate  (cytosol)
   Genes: spoT [b3650]

215. Guanosine-5'-triphosphate,3'-diphosphate diphosphatase, EC 3.6.1.40, 3.6.1.11
   Guanosine 3'-diphosphate 5'-triphosphate + H2O + 1.38563 prot_pool -> H+ + Phosphate + Guanosine 3',5'-bis(diphosphate)  (cytosol)
   Genes: gpp [b3779]

216. Hydroxyethylthiazole kinase, EC 2.7.1.50
   4-Methyl-5-(2-hydroxyethyl)-thiazole + ATP + 1.82919 prot_pool -> 4-Methyl-5-(2-phosphoethyl)-thiazole + ADP + H+  (cytosol)
   Genes: thiM [b2104]

217. Hydroxymethylpyrimidine kinase (ATP), EC 2.7.1.49
   4-Amino-5-hydroxymethyl-2-methylpyrimidine + ATP + 18.4974 prot_pool -> 4-Amino-2-methyl-5-phosphomethylpyrimidine + ADP + H+  (cytosol)
   Genes: thiD [b2103] or pdxK [b2418]

218. Lipoate-ATP adenylate transferase, EC 6.3.1.20, 2.7.7.63
   ATP + Lipoate + 79.2105 prot_pool -> Lipoyl-AMP + Diphosphate  (cytosol)
   Genes: lplA [b4386]

219. Lipoyl-adenylate protein ligase
   Lipoyl-AMP + 40.8333 prot_pool -> AMP + Lipoate (protein bound)  (cytosol)
   Genes: lplA [b4386]

220. Lipoyl(octanoyl) transferase
   H+ + Octanoyl-ACP (n-C8:0ACP) + 33.1708 prot_pool -> Acyl carrier protein + Octanoate (protein bound)  (cytosol)
   Genes: lipB [b0630]

221. 3-methyl-2-oxobutanoate hydroxymethyltransferase, EC 2.1.2.11
   3-Methyl-2-oxobutanoate + H2O + 5,10-Methylenetetrahydrofolate + 14.7993 prot_pool -> 2-Dehydropantoate + 5,6,7,8-Tetrahydrofolate  (cytosol)
   Genes: panB [b0134]

222. 2-dehydropantoate 2-reductase, EC 1.1.1.169
   2-Dehydropantoate + H+ + NADPH + 0.376344 prot_pool -> NADP+ + (R)-Pantoate  (cytosol)
   Genes: panE [b0425] or ilvC [b3774]

223. NAD diphosphatase, EC 3.6.1.22, 3.6.1.9
   H2O + NAD+ + 0.00552744 prot_pool -> AMP + 2 H+ + NMN  (cytosol)
   Genes: nudC [b3996] or ligA [b2411]

224. Nicotinamide-nucleotide adenylyltransferase, EC 2.7.7.18, 2.7.7.1
   ATP + H+ + NMN + 0.126407 prot_pool -> NAD+ + Diphosphate  (cytosol)
   Genes: nadR [b4390] or nadD [b0639]

225. Nicotinamide-nucleotide amidase, EC 3.5.1.42
   H2O + NMN + 1.19119 prot_pool -> Ammonium + Nicotinate D-ribonucleotide  (cytosol)
   Genes: pncC [b2700]

226. NMN nucleosidase, EC 3.2.2.14
   H2O + NMN -> H+ + Nicotinamide + Alpha-D-Ribose 5-phosphate  (cytosol)

227. Nicotinamidase, EC 3.5.1.19
   H2O + Nicotinamide + 0.0843881 prot_pool -> Nicotinate + Ammonium  (cytosol)
   Genes: pncA [b1768]

228. NAD kinase, EC 2.7.1.23
   ATP + NAD+ + 0.0723689 prot_pool -> ADP + H+ + NADP+  (cytosol)
   Genes: nadK [b2615]

229. NAD nucleosidase, EC 3.5.1.-, 3.2.2.5, 3.2.2.6
   H2O + NAD+ -> ADPribose + H+ + Nicotinamide  (cytosol)

230. NADP phosphatase, EC 3.1.3.2, 3.1.3.-, 3.1.3.1
   H2O + NADP+ -> NAD+ + Phosphate  (cytosol)

231. NAD synthase (nh3), EC 6.3.5.1, 6.3.1.5
   ATP + Deamino-NAD+ + Ammonium + 2.93458 prot_pool -> AMP + H+ + NAD+ + Diphosphate  (cytosol)
   Genes: nadE [b1740]

232. Octanoate non-lipoylated apo domain ligase
   ATP + H+ + Octanoate (n-C8:0) + 79.2105 prot_pool -> AMP + Octanoate (protein bound) + Diphosphate  (cytosol)
   Genes: lplA [b4386]

233. Thiamine kinase, EC 2.7.1.89
   ATP + Thiamin + 6.50969 prot_pool -> ADP + H+ + Thiamin monophosphate  (cytosol)
   Genes: thiK [b1106]

234. 4-aminobenzoate synthase, EC 4.1.3.38
   4-amino-4-deoxychorismate + 2.55665 prot_pool -> 4-Aminobenzoate + H+ + Pyruvate  (cytosol)
   Genes: pabC [b1096] or ubiC [b4039]

235. 4-amino-4-deoxychorismate synthase, EC 2.6.1.85
   Chorismate + L-Glutamine + 622.76 prot_pool -> 4-amino-4-deoxychorismate + L-Glutamate  (cytosol)
   Genes: pabB [b1812] and pabA [b3360]

236. Chorismate pyruvate lyase, EC 4.1.3.40
   Chorismate + 3.06814 prot_pool -> 4-Hydroxybenzoate + Pyruvate  (cytosol)
   Genes: ubiC [b4039] or pabC [b1096]

237. Isochorismate synthase, EC 5.4.4.2
   Chorismate + 17.7993 prot_pool -> Isochorismate  (cytosol)
   Genes: entC [b0593]

238. Isochorismate synthase (reversible), EC 5.4.4.2
   Isochorismate + 7.52546 prot_pool -> Chorismate  (cytosol)
   Genes: menF [b2265]

239. Isochorismate synthase, EC 5.4.4.2
   Chorismate + 38.7024 prot_pool -> Isochorismate  (cytosol)
   Genes: menF [b2265]

240. Isochorismatase, EC 3.3.2.1
   H2O + Isochorismate + 0.0416718 prot_pool -> 2,3-Dihydro-2,3-dihydroxybenzoate + Pyruvate  (cytosol)
   Genes: entB [b0595]